Glutathione metabolism in Hafnia alvei BIDMC 31
Subsystem of AGORA 1.03 Hafnia alvei BIDMC 31, a genome-scale metabolic model of Hafnia alvei BIDMC 31. It holds 9 reactions and 16 genes.

1. Alanyl Aminopeptidase (Cys-Gly), EC 3.4.11.1, 3.4.11.2, 3.4.11.23
   L-cysteinylglycine + H2O → L-cysteine + Glycine  (cytosol)
   Genes: (g.209992.CDS.797 or g.209992.CDS.1643) or g.209992.CDS.4900 or g.209992.CDS.5073 or g.209992.CDS.1500 or g.209992.CDS.752 or g.209992.CDS.337 or g.209992.CDS.2537 or g.209992.CDS.337

2. Gamma-Glutamylcysteine Synthetase, EC 6.3.2.2
   ATP + L-cysteine + L-glutamate(1-) → ADP + gamma-L-Glutamyl-L-cysteine + H+ + phosphate  (cytosol)
   Genes: g.209992.CDS.3682

3. Glutathione Synthetase, EC 6.3.2.3
   ATP + gamma-L-Glutamyl-L-cysteine + Glycine → ADP + Reduced glutathione + H+ + phosphate  (cytosol)
   Genes: g.209992.CDS.3576

4. Glutathione Peroxidase
   2 Reduced glutathione + Hydrogen peroxide → Oxidized glutathione + 2 H2O  (cytosol)
   Genes: g.209992.CDS.2936 or g.209992.CDS.2936

5. glutathione disulfide reductase
   2 Reduced glutathione + NADP+ ⇌ Oxidized glutathione + H+ + NADPH  (cytosol)
   Genes: g.209992.CDS.830 or g.209992.CDS.3570

6. 5-Oxoproline Amidohydrolase (ATP-Hydrolysing) (Ir)
   5-oxoprolinate + ATP + 2 H2O → ADP + L-glutamate(1-) + H+ + phosphate  (cytosol)
   Genes: g.209992.CDS.3841

7. (5-Glutamyl)-peptide:amino-acid 5-glutamyltransferase
   L-3-Cyanoalanine + L-glutamate(1-) + H+ ⇌ gamma-Glutamyl-beta-cyanoalanine + H2O  (cytosol)
   Genes: g.209992.CDS.1015 or g.209992.CDS.3417

8. (5-Glutamyl)-peptide:amino-acid 5-glutamyltransferase
   L-3-Cyanoalanine + L-glutamate(1-) + 2 H+ → gamma-Glutamyl-3-aminopropiononitrile + CO2 + H2O  (cytosol)
   Genes: g.209992.CDS.1015 or g.209992.CDS.3417

9. Gamma-glutamyltransferase
   L-cysteinylglycine + L-glutamate(1-) → Reduced glutathione + H2O  (cytosol)
   Genes: g.209992.CDS.3417 or g.209992.CDS.1015

Genes: g.209992.CDS.1015, g.209992.CDS.3417, g.209992.CDS.797, g.209992.CDS.1643, g.209992.CDS.4900, g.209992.CDS.5073, g.209992.CDS.1500, g.209992.CDS.752, g.209992.CDS.337, g.209992.CDS.2537, g.209992.CDS.3682, g.209992.CDS.2936, g.209992.CDS.830, g.209992.CDS.3570, g.209992.CDS.3576, g.209992.CDS.3841